NausubeliERTm2 (maureencarey/paradigm): Glycerolipid metabolism
Organism: an organism or community that the file does not name
87 reactions and 5 genes.
The model file names no subsystems; reactions are grouped by the subsystem or pathway that their identifiers have in BiGG, VMH, KEGG or MetaCyc, so a group may be only a fragment of its pathway.

- Glycerol + Nicotinamide adenine dinucleotide phosphate => Dihydroxyacetone + H+ + Nicotinamide adenine dinucleotide phosphate - reduced in the cytoplasm. Glycerol dehydrogenase  NADP dependent (EC 1.1.1.156), encoded by NERG_01824-t26_1-p1.
- ATP + Coenzyme A + Octadecenoate (n-C18:1) => AMP + (11Z)-octadecenoyl-coa + Diphosphate in the cytoplasm. Long-chain acyl-CoA synthetase (18:1(11Z)), encoded by NERG_02008-t26_1-p1.
- 1-octadec-11-enoyl-sn-glycerol 3-phosphate + (11Z)-octadecenoyl-coa => Coenzyme A + 1-(11Z)-octadecenoyl,2-(11Z)-octadecenoyl-sn-glycerol 3-phosphate in the cytoplasm. 1-octadec-11-enoyl-sn-glycerol 3-phosphate O-acyltransferase ((11Z)-C18:1) (CoA substrate), encoded by NERG_00224-t26_1-p1.
- 1,2-Diacyl-sn-glycerol (1,2-di-(9Z)-octadecenoyl, 18:1(9Z)/18:1(9Z)) + 1-(11Z)-octadecenoyl,2-(11Z)-octadecenoyl-sn-glycerol 3-phosphate => 1-octadec-11-enoyl-sn-glycerol 3-phosphate + Triacylglycerol (18:1(9Z)/18:1(9Z)/18:1(11Z)) in the cytoplasm. Phospholipid: diacylglycerol acyltransferase (18:1(11Z)), encoded by NERG_00706-t26_1-p1.
- 1-octadec-11-enoyl-sn-glycerol 3-phosphate + Palmitoyl-CoA (n-C16:0CoA) => Coenzyme A + 1-(11Z)-octadecenoyl,2-hexadecanoyl-sn-glycerol 3-phosphate in the cytoplasm. 1-octadec-11-enoyl-sn-glycerol 3-phosphate O-acyltransferase (n-C16:0) (CoA substrate), encoded by NERG_00224-t26_1-p1.
- 1,2-Diacyl-sn-glycerol (1-hexadecanoyl,2-(9Z)-octadecenoyl, 16:0/18:1(9Z)) + 1-(11Z)-octadecenoyl,2-hexadecanoyl-sn-glycerol 3-phosphate => 1-octadec-11-enoyl-sn-glycerol 3-phosphate + Triacylglycerol (16:0/18:1(9Z)/16:0) in the cytoplasm. Phospholipid: diacylglycerol acyltransferase (16:0), encoded by NERG_00706-t26_1-p1.
- 1-octadec-11-enoyl-sn-glycerol 3-phosphate + (9Z)-octadecenoyl-coa => Coenzyme A + 1-(11Z)-octadecenoyl,2-(9Z)-octadecenoyl-sn-glycerol 3-phosphate in the cytoplasm. 1-octadec-11-enoyl-sn-glycerol 3-phosphate O-acyltransferase ((9Z)-C18:1) (CoA substrate), encoded by NERG_00224-t26_1-p1.
- 1,2-Diacyl-sn-glycerol (1-hexadecanoyl,2-(9Z)-octadecenoyl, 16:0/18:1(9Z)) + 1-(11Z)-octadecenoyl,2-(9Z)-octadecenoyl-sn-glycerol 3-phosphate => 1-octadec-11-enoyl-sn-glycerol 3-phosphate + Triacylglycerol (16:0/18:1(9Z)/18:1(9Z)) in the cytoplasm. Phospholipid: diacylglycerol acyltransferase (18:1(9Z)), encoded by NERG_00706-t26_1-p1.
- 1-octadec-11-enoyl-sn-glycerol 3-phosphate + Cis-octadec-9-enoyl-[acyl-carrier protein] ((9Z)-n-C18:1) => Acyl carrier protein + 1-(11Z)-octadecenoyl,2-(9Z)-octadecenoyl-sn-glycerol 3-phosphate in the cytoplasm. 1-octadec-11-enoyl-sn-glycerol 3-phosphate O-acyltransferase ((9Z)-C18:1) (ACP substrate), encoded by NERG_00224-t26_1-p1.
- 1,2-Diacyl-sn-glycerol (1-octadecanoyl,2-(9Z)-octadecenoyl, 18:0/18:1(9Z)) + 1-(11Z)-octadecenoyl,2-(9Z)-octadecenoyl-sn-glycerol 3-phosphate => 1-octadec-11-enoyl-sn-glycerol 3-phosphate + Triacylglycerol (18:0/18:1(9Z)/18:1(9Z)) in the cytoplasm. Phospholipid: diacylglycerol acyltransferase (18:1(9Z)), encoded by NERG_00706-t26_1-p1.
- 1-octadec-11-enoyl-sn-glycerol 3-phosphate + Palmitoyl-ACP (n-C16:0ACP) => Acyl carrier protein + 1-(11Z)-octadecenoyl,2-hexadecanoyl-sn-glycerol 3-phosphate in the cytoplasm. 1-octadec-11-enoyl-sn-glycerol 3-phosphate O-acyltransferase (n-C16:0) (ACP substrate), encoded by NERG_00224-t26_1-p1.
- 1,2-Diacyl-sn-glycerol (1-(11Z)-octadecenoyl,2-(9Z)-octadecenoyl, 18:1(11Z)/18:1(9Z)) + 1-(11Z)-octadecenoyl,2-hexadecanoyl-sn-glycerol 3-phosphate => 1-octadec-11-enoyl-sn-glycerol 3-phosphate + Triacylglycerol (18:1(11Z)/18:1(9Z)/16:0) in the cytoplasm. Phospholipid: diacylglycerol acyltransferase (16:0), encoded by NERG_00706-t26_1-p1.
- 1,2-Diacyl-sn-glycerol (1-(9Z)-octadecenoyl,2-(11Z)-octadecenoyl, 18:1(9Z)/18:1(11Z)) + 1-(11Z)-octadecenoyl,2-hexadecanoyl-sn-glycerol 3-phosphate => 1-octadec-11-enoyl-sn-glycerol 3-phosphate + Triacylglycerol (18:1(9Z)/18:1(11Z)/16:0) in the cytoplasm. Phospholipid: diacylglycerol acyltransferase (16:0), encoded by NERG_00706-t26_1-p1.
- 1,2-Diacyl-sn-glycerol (1-hexadecanoyl,2-(11Z)-octadecenoyl, 16:0/18:1(11Z)) + 1-(11Z)-octadecenoyl,2-hexadecanoyl-sn-glycerol 3-phosphate => 1-octadec-11-enoyl-sn-glycerol 3-phosphate + Triacylglycerol (16:0/18:1(11Z)/16:0) in the cytoplasm. Phospholipid: diacylglycerol acyltransferase (16:0), encoded by NERG_00706-t26_1-p1.
- 1,2-Diacyl-sn-glycerol (1,2-di-(11Z)-octadecenoyl, 18:1(11Z)/18:1(11Z)) + 1-(11Z)-octadecenoyl,2-hexadecanoyl-sn-glycerol 3-phosphate => 1-octadec-11-enoyl-sn-glycerol 3-phosphate + Triacylglycerol (18:1(11Z)/18:1(11Z)/16:0) in the cytoplasm. Phospholipid: diacylglycerol acyltransferase (16:0), encoded by NERG_00706-t26_1-p1.
- 1,2-Diacyl-sn-glycerol (1,2-di-(9Z)-octadecenoyl, 18:1(9Z)/18:1(9Z)) + 1-(11Z)-octadecenoyl,2-hexadecanoyl-sn-glycerol 3-phosphate => 1-octadec-11-enoyl-sn-glycerol 3-phosphate + Triacylglycerol (18:1(9Z)/18:1(9Z)/16:0) in the cytoplasm. Phospholipid: diacylglycerol acyltransferase (16:0), encoded by NERG_00706-t26_1-p1.
- 1,2-Diacyl-sn-glycerol (1-octadecanoyl,2-(9Z)-octadecenoyl, 18:0/18:1(9Z)) + 1-(11Z)-octadecenoyl,2-hexadecanoyl-sn-glycerol 3-phosphate => 1-octadec-11-enoyl-sn-glycerol 3-phosphate + Triacylglycerol (18:0/18:1(9Z)/16:0) in the cytoplasm. Phospholipid: diacylglycerol acyltransferase (16:0), encoded by NERG_00706-t26_1-p1.
- 1,2-Diacyl-sn-glycerol (1-(11Z)-octadecenoyl,2-(9Z)-octadecenoyl, 18:1(11Z)/18:1(9Z)) + 1-(11Z)-octadecenoyl,2-(9Z)-octadecenoyl-sn-glycerol 3-phosphate => 1-octadec-11-enoyl-sn-glycerol 3-phosphate + Triacylglycerol (18:1(11Z)/18:1(9Z)/18:1(9Z)) in the cytoplasm. Phospholipid: diacylglycerol acyltransferase (18:1(9Z)), encoded by NERG_00706-t26_1-p1.
- 1,2-Diacyl-sn-glycerol (1,2-di-(9Z)-octadecenoyl, 18:1(9Z)/18:1(9Z)) + 1-(11Z)-octadecenoyl,2-(9Z)-octadecenoyl-sn-glycerol 3-phosphate => 1-octadec-11-enoyl-sn-glycerol 3-phosphate + Triacylglycerol (18:1(9Z)/18:1(9Z)/18:1(9Z)) in the cytoplasm. Phospholipid: diacylglycerol acyltransferase (18:1(9Z)), encoded by NERG_00706-t26_1-p1.
- 1,2-Diacyl-sn-glycerol (1-hexadecanoyl,2-(11Z)-octadecenoyl, 16:0/18:1(11Z)) + 1-(11Z)-octadecenoyl,2-(9Z)-octadecenoyl-sn-glycerol 3-phosphate => 1-octadec-11-enoyl-sn-glycerol 3-phosphate + Triacylglycerol (16:0/18:1(11Z)/18:1(9Z)) in the cytoplasm. Phospholipid: diacylglycerol acyltransferase (18:1(9Z)), encoded by NERG_00706-t26_1-p1.
- 1,2-Diacyl-sn-glycerol (1,2-di-(11Z)-octadecenoyl, 18:1(11Z)/18:1(11Z)) + 1-(11Z)-octadecenoyl,2-(9Z)-octadecenoyl-sn-glycerol 3-phosphate => 1-octadec-11-enoyl-sn-glycerol 3-phosphate + Triacylglycerol (18:1(11Z)/18:1(11Z)/18:1(9Z)) in the cytoplasm. Phospholipid: diacylglycerol acyltransferase (18:1(9Z)), encoded by NERG_00706-t26_1-p1.
- 1,2-Diacyl-sn-glycerol (1-(9Z)-octadecenoyl,2-(11Z)-octadecenoyl, 18:1(9Z)/18:1(11Z)) + 1-(11Z)-octadecenoyl,2-(9Z)-octadecenoyl-sn-glycerol 3-phosphate => 1-octadec-11-enoyl-sn-glycerol 3-phosphate + Triacylglycerol (18:1(9Z)/18:1(11Z)/18:1(9Z)) in the cytoplasm. Phospholipid: diacylglycerol acyltransferase (18:1(9Z)), encoded by NERG_00706-t26_1-p1.
- 1,2-Diacyl-sn-glycerol (1-hexadecanoyl,2-(9Z)-octadecenoyl, 16:0/18:1(9Z)) + 1-(11Z)-octadecenoyl,2-(11Z)-octadecenoyl-sn-glycerol 3-phosphate => 1-octadec-11-enoyl-sn-glycerol 3-phosphate + Triacylglycerol (16:0/18:1(9Z)/18:1(11Z)) in the cytoplasm. Phospholipid: diacylglycerol acyltransferase (18:1(11Z)), encoded by NERG_00706-t26_1-p1.
- 1,2-Diacyl-sn-glycerol (1,2-di-(11Z)-octadecenoyl, 18:1(11Z)/18:1(11Z)) + 1-(11Z)-octadecenoyl,2-(11Z)-octadecenoyl-sn-glycerol 3-phosphate => 1-octadec-11-enoyl-sn-glycerol 3-phosphate + Triacylglycerol (18:1(11Z)/18:1(11Z)/18:1(11Z)) in the cytoplasm. Phospholipid: diacylglycerol acyltransferase (18:1(11Z)), encoded by NERG_00706-t26_1-p1.
- 1,2-Diacyl-sn-glycerol (1-hexadecanoyl,2-(11Z)-octadecenoyl, 16:0/18:1(11Z)) + 1-(11Z)-octadecenoyl,2-(11Z)-octadecenoyl-sn-glycerol 3-phosphate => 1-octadec-11-enoyl-sn-glycerol 3-phosphate + Triacylglycerol (16:0/18:1(11Z)/18:1(11Z)) in the cytoplasm. Phospholipid: diacylglycerol acyltransferase (18:1(11Z)), encoded by NERG_00706-t26_1-p1.
- 1,2-Diacyl-sn-glycerol (1-(11Z)-octadecenoyl,2-(9Z)-octadecenoyl, 18:1(11Z)/18:1(9Z)) + 1-(11Z)-octadecenoyl,2-(11Z)-octadecenoyl-sn-glycerol 3-phosphate => 1-octadec-11-enoyl-sn-glycerol 3-phosphate + Triacylglycerol (18:1(11Z)/18:1(9Z)/18:1(11Z)) in the cytoplasm. Phospholipid: diacylglycerol acyltransferase (18:1(11Z)), encoded by NERG_00706-t26_1-p1.
- 1,2-Diacyl-sn-glycerol (1-octadecanoyl,2-(9Z)-octadecenoyl, 18:0/18:1(9Z)) + 1-(11Z)-octadecenoyl,2-(11Z)-octadecenoyl-sn-glycerol 3-phosphate => 1-octadec-11-enoyl-sn-glycerol 3-phosphate + Triacylglycerol (18:0/18:1(9Z)/18:1(11Z)) in the cytoplasm. Phospholipid: diacylglycerol acyltransferase (18:1(11Z)), encoded by NERG_00706-t26_1-p1.
- 1,2-Diacyl-sn-glycerol (1-(9Z)-octadecenoyl,2-(11Z)-octadecenoyl, 18:1(9Z)/18:1(11Z)) + 1-(11Z)-octadecenoyl,2-(11Z)-octadecenoyl-sn-glycerol 3-phosphate => 1-octadec-11-enoyl-sn-glycerol 3-phosphate + Triacylglycerol (18:1(9Z)/18:1(11Z)/18:1(11Z)) in the cytoplasm. Phospholipid: diacylglycerol acyltransferase (18:1(11Z)), encoded by NERG_00706-t26_1-p1.
- 1-octadec-9-enoyl-sn-glycerol 3-phosphate + (11Z)-octadecenoyl-coa => Coenzyme A + 1-(9Z)-octadecenoyl,2-(11Z)-octadecenoyl-sn-glycerol 3-phosphate in the cytoplasm. 1-octadec-9-enoyl-sn-glycerol 3-phosphateO-acyltransferase ((11Z)-C18:1) (CoA substrate), encoded by NERG_00224-t26_1-p1.
- 1,2-Diacyl-sn-glycerol (1,2-di-(9Z)-octadecenoyl, 18:1(9Z)/18:1(9Z)) + 1-(9Z)-octadecenoyl,2-(11Z)-octadecenoyl-sn-glycerol 3-phosphate => 1-octadec-9-enoyl-sn-glycerol 3-phosphate + Triacylglycerol (18:1(9Z)/18:1(9Z)/18:1(11Z)) in the cytoplasm. Phospholipid: diacylglycerol acyltransferase (18:1(11Z)), encoded by NERG_00706-t26_1-p1.
- 1-octadec-9-enoyl-sn-glycerol 3-phosphate + Palmitoyl-CoA (n-C16:0CoA) => Coenzyme A + 1-(9Z)-octadecenoyl,2-hexadecanoyl-sn-glycerol 3-phosphate in the cytoplasm. 1-octadec-9-enoyl-sn-glycerol 3-phosphateO-acyltransferase (n-C16:0) (CoA substrate), encoded by NERG_00224-t26_1-p1.
- 1,2-Diacyl-sn-glycerol (1-(11Z)-octadecenoyl,2-(9Z)-octadecenoyl, 18:1(11Z)/18:1(9Z)) + 1-(9Z)-octadecenoyl,2-hexadecanoyl-sn-glycerol 3-phosphate => 1-octadec-9-enoyl-sn-glycerol 3-phosphate + Triacylglycerol (18:1(11Z)/18:1(9Z)/16:0) in the cytoplasm. Phospholipid: diacylglycerol acyltransferase (16:0), encoded by NERG_00706-t26_1-p1.
- 1-octadec-9-enoyl-sn-glycerol 3-phosphate + (9Z)-octadecenoyl-coa => Coenzyme A + 1,2-di-(9Z)-octadecenoyl-sn-glycerol 3-phosphate in the cytoplasm. 1-octadec-9-enoyl-sn-glycerol 3-phosphateO-acyltransferase ((9Z)-C18:1) (CoA substrate), encoded by NERG_00224-t26_1-p1.
- 1,2-Diacyl-sn-glycerol (1-hexadecanoyl,2-(11Z)-octadecenoyl, 16:0/18:1(11Z)) + 1,2-di-(9Z)-octadecenoyl-sn-glycerol 3-phosphate => 1-octadec-9-enoyl-sn-glycerol 3-phosphate + Triacylglycerol (16:0/18:1(11Z)/18:1(9Z)) in the cytoplasm. Phospholipid: diacylglycerol acyltransferase (18:1(9Z)), encoded by NERG_00706-t26_1-p1.
- 1-octadec-9-enoyl-sn-glycerol 3-phosphate + Cis-octadec-11-enoyl-[acyl-carrier protein] (n-C18:1) => Acyl carrier protein + 1-(9Z)-octadecenoyl,2-(11Z)-octadecenoyl-sn-glycerol 3-phosphate in the cytoplasm. 1-octadec-9-enoyl-sn-glycerol 3-phosphateO-acyltransferase ((11Z)-C18:1) (ACP substrate), encoded by NERG_00224-t26_1-p1.
- 1,2-Diacyl-sn-glycerol (1-hexadecanoyl,2-(9Z)-octadecenoyl, 16:0/18:1(9Z)) + 1-(9Z)-octadecenoyl,2-(11Z)-octadecenoyl-sn-glycerol 3-phosphate => 1-octadec-9-enoyl-sn-glycerol 3-phosphate + Triacylglycerol (16:0/18:1(9Z)/18:1(11Z)) in the cytoplasm. Phospholipid: diacylglycerol acyltransferase (18:1(11Z)), encoded by NERG_00706-t26_1-p1.
- 1-octadec-9-enoyl-sn-glycerol 3-phosphate + Cis-octadec-9-enoyl-[acyl-carrier protein] ((9Z)-n-C18:1) => Acyl carrier protein + 1,2-di-(9Z)-octadecenoyl-sn-glycerol 3-phosphate in the cytoplasm. 1-octadec-9-enoyl-sn-glycerol 3-phosphateO-acyltransferase ((9Z)-C18:1) (ACP substrate), encoded by NERG_00224-t26_1-p1.
- 1,2-Diacyl-sn-glycerol (1-hexadecanoyl,2-(9Z)-octadecenoyl, 16:0/18:1(9Z)) + 1,2-di-(9Z)-octadecenoyl-sn-glycerol 3-phosphate => 1-octadec-9-enoyl-sn-glycerol 3-phosphate + Triacylglycerol (16:0/18:1(9Z)/18:1(9Z)) in the cytoplasm. Phospholipid: diacylglycerol acyltransferase (18:1(9Z)), encoded by NERG_00706-t26_1-p1.
- 1,2-Diacyl-sn-glycerol (1-(9Z)-octadecenoyl,2-(11Z)-octadecenoyl, 18:1(9Z)/18:1(11Z)) + 1,2-di-(9Z)-octadecenoyl-sn-glycerol 3-phosphate => 1-octadec-9-enoyl-sn-glycerol 3-phosphate + Triacylglycerol (18:1(9Z)/18:1(11Z)/18:1(9Z)) in the cytoplasm. Phospholipid: diacylglycerol acyltransferase (18:1(9Z)), encoded by NERG_00706-t26_1-p1.
- 1,2-Diacyl-sn-glycerol (1,2-di-(11Z)-octadecenoyl, 18:1(11Z)/18:1(11Z)) + 1,2-di-(9Z)-octadecenoyl-sn-glycerol 3-phosphate => 1-octadec-9-enoyl-sn-glycerol 3-phosphate + Triacylglycerol (18:1(11Z)/18:1(11Z)/18:1(9Z)) in the cytoplasm. Phospholipid: diacylglycerol acyltransferase (18:1(9Z)), encoded by NERG_00706-t26_1-p1.
- 1,2-Diacyl-sn-glycerol (1-(11Z)-octadecenoyl,2-(9Z)-octadecenoyl, 18:1(11Z)/18:1(9Z)) + 1,2-di-(9Z)-octadecenoyl-sn-glycerol 3-phosphate => 1-octadec-9-enoyl-sn-glycerol 3-phosphate + Triacylglycerol (18:1(11Z)/18:1(9Z)/18:1(9Z)) in the cytoplasm. Phospholipid: diacylglycerol acyltransferase (18:1(9Z)), encoded by NERG_00706-t26_1-p1.
- 1,2-Diacyl-sn-glycerol (1,2-di-(9Z)-octadecenoyl, 18:1(9Z)/18:1(9Z)) + 1,2-di-(9Z)-octadecenoyl-sn-glycerol 3-phosphate => 1-octadec-9-enoyl-sn-glycerol 3-phosphate + Triacylglycerol (18:1(9Z)/18:1(9Z)/18:1(9Z)) in the cytoplasm. Phospholipid: diacylglycerol acyltransferase (18:1(9Z)), encoded by NERG_00706-t26_1-p1.
- 1,2-Diacyl-sn-glycerol (1-octadecanoyl,2-(9Z)-octadecenoyl, 18:0/18:1(9Z)) + 1,2-di-(9Z)-octadecenoyl-sn-glycerol 3-phosphate => 1-octadec-9-enoyl-sn-glycerol 3-phosphate + Triacylglycerol (18:0/18:1(9Z)/18:1(9Z)) in the cytoplasm. Phospholipid: diacylglycerol acyltransferase (18:1(9Z)), encoded by NERG_00706-t26_1-p1.
- 1,2-Diacyl-sn-glycerol (1-(11Z)-octadecenoyl,2-(9Z)-octadecenoyl, 18:1(11Z)/18:1(9Z)) + 1-(9Z)-octadecenoyl,2-(11Z)-octadecenoyl-sn-glycerol 3-phosphate => 1-octadec-9-enoyl-sn-glycerol 3-phosphate + Triacylglycerol (18:1(11Z)/18:1(9Z)/18:1(11Z)) in the cytoplasm. Phospholipid: diacylglycerol acyltransferase (18:1(11Z)), encoded by NERG_00706-t26_1-p1.
- 1,2-Diacyl-sn-glycerol (1-(9Z)-octadecenoyl,2-(11Z)-octadecenoyl, 18:1(9Z)/18:1(11Z)) + 1-(9Z)-octadecenoyl,2-(11Z)-octadecenoyl-sn-glycerol 3-phosphate => 1-octadec-9-enoyl-sn-glycerol 3-phosphate + Triacylglycerol (18:1(9Z)/18:1(11Z)/18:1(11Z)) in the cytoplasm. Phospholipid: diacylglycerol acyltransferase (18:1(11Z)), encoded by NERG_00706-t26_1-p1.
- 1,2-Diacyl-sn-glycerol (1-hexadecanoyl,2-(11Z)-octadecenoyl, 16:0/18:1(11Z)) + 1-(9Z)-octadecenoyl,2-(11Z)-octadecenoyl-sn-glycerol 3-phosphate => 1-octadec-9-enoyl-sn-glycerol 3-phosphate + Triacylglycerol (16:0/18:1(11Z)/18:1(11Z)) in the cytoplasm. Phospholipid: diacylglycerol acyltransferase (18:1(11Z)), encoded by NERG_00706-t26_1-p1.
- 1,2-Diacyl-sn-glycerol (1-octadecanoyl,2-(9Z)-octadecenoyl, 18:0/18:1(9Z)) + 1-(9Z)-octadecenoyl,2-(11Z)-octadecenoyl-sn-glycerol 3-phosphate => 1-octadec-9-enoyl-sn-glycerol 3-phosphate + Triacylglycerol (18:0/18:1(9Z)/18:1(11Z)) in the cytoplasm. Phospholipid: diacylglycerol acyltransferase (18:1(11Z)), encoded by NERG_00706-t26_1-p1.
- 1,2-Diacyl-sn-glycerol (1,2-di-(11Z)-octadecenoyl, 18:1(11Z)/18:1(11Z)) + 1-(9Z)-octadecenoyl,2-(11Z)-octadecenoyl-sn-glycerol 3-phosphate => 1-octadec-9-enoyl-sn-glycerol 3-phosphate + Triacylglycerol (18:1(11Z)/18:1(11Z)/18:1(11Z)) in the cytoplasm. Phospholipid: diacylglycerol acyltransferase (18:1(11Z)), encoded by NERG_00706-t26_1-p1.
- 1,2-Diacyl-sn-glycerol (1-hexadecanoyl,2-(11Z)-octadecenoyl, 16:0/18:1(11Z)) + 1-(9Z)-octadecenoyl,2-hexadecanoyl-sn-glycerol 3-phosphate => 1-octadec-9-enoyl-sn-glycerol 3-phosphate + Triacylglycerol (16:0/18:1(11Z)/16:0) in the cytoplasm. Phospholipid: diacylglycerol acyltransferase (16:0), encoded by NERG_00706-t26_1-p1.
- 1,2-Diacyl-sn-glycerol (1-(9Z)-octadecenoyl,2-(11Z)-octadecenoyl, 18:1(9Z)/18:1(11Z)) + 1-(9Z)-octadecenoyl,2-hexadecanoyl-sn-glycerol 3-phosphate => 1-octadec-9-enoyl-sn-glycerol 3-phosphate + Triacylglycerol (18:1(9Z)/18:1(11Z)/16:0) in the cytoplasm. Phospholipid: diacylglycerol acyltransferase (16:0), encoded by NERG_00706-t26_1-p1.
- 1,2-Diacyl-sn-glycerol (1-hexadecanoyl,2-(9Z)-octadecenoyl, 16:0/18:1(9Z)) + 1-(9Z)-octadecenoyl,2-hexadecanoyl-sn-glycerol 3-phosphate => 1-octadec-9-enoyl-sn-glycerol 3-phosphate + Triacylglycerol (16:0/18:1(9Z)/16:0) in the cytoplasm. Phospholipid: diacylglycerol acyltransferase (16:0), encoded by NERG_00706-t26_1-p1.
- 1,2-Diacyl-sn-glycerol (1-octadecanoyl,2-(9Z)-octadecenoyl, 18:0/18:1(9Z)) + 1-(9Z)-octadecenoyl,2-hexadecanoyl-sn-glycerol 3-phosphate => 1-octadec-9-enoyl-sn-glycerol 3-phosphate + Triacylglycerol (18:0/18:1(9Z)/16:0) in the cytoplasm. Phospholipid: diacylglycerol acyltransferase (16:0), encoded by NERG_00706-t26_1-p1.
- 1,2-Diacyl-sn-glycerol (1,2-di-(11Z)-octadecenoyl, 18:1(11Z)/18:1(11Z)) + 1-(9Z)-octadecenoyl,2-hexadecanoyl-sn-glycerol 3-phosphate => 1-octadec-9-enoyl-sn-glycerol 3-phosphate + Triacylglycerol (18:1(11Z)/18:1(11Z)/16:0) in the cytoplasm. Phospholipid: diacylglycerol acyltransferase (16:0), encoded by NERG_00706-t26_1-p1.
- 1,2-Diacyl-sn-glycerol (1,2-di-(9Z)-octadecenoyl, 18:1(9Z)/18:1(9Z)) + 1-(9Z)-octadecenoyl,2-hexadecanoyl-sn-glycerol 3-phosphate => 1-octadec-9-enoyl-sn-glycerol 3-phosphate + Triacylglycerol (18:1(9Z)/18:1(9Z)/16:0) in the cytoplasm. Phospholipid: diacylglycerol acyltransferase (16:0), encoded by NERG_00706-t26_1-p1.
- Glycerol 3-phosphate + (11Z)-octadecenoyl-coa => 1-octadec-11-enoyl-sn-glycerol 3-phosphate + Coenzyme A in the cytoplasm. Glycerol-3-phosphate: acyl-coa acyltransferase (18:1(11Z)), encoded by NERG_01025-t26_1-p1.
- 1-hexadecanoyl-sn-glycerol 3-phosphate + (11Z)-octadecenoyl-coa => Coenzyme A + 1-hexadecanoyl,2-(11Z)-octadecenoyl-sn-glycerol 3-phosphate in the cytoplasm. 1-hexadecanoyl-sn-glycerol 3-phosphate O-acyltransferase ((11Z)-C18:1) (CoA substrate), encoded by NERG_00224-t26_1-p1.
- 1,2-Diacyl-sn-glycerol (1-hexadecanoyl,2-(9Z)-octadecenoyl, 16:0/18:1(9Z)) + 1-hexadecanoyl,2-(11Z)-octadecenoyl-sn-glycerol 3-phosphate => 1-hexadecanoyl-sn-glycerol 3-phosphate + Triacylglycerol (16:0/18:1(9Z)/18:1(11Z)) in the cytoplasm. Phospholipid: diacylglycerol acyltransferase (18:1(11Z)), encoded by NERG_00706-t26_1-p1.
- 1-hexadecanoyl-sn-glycerol 3-phosphate + (9Z)-octadecenoyl-coa => Coenzyme A + 1-hexadecanoyl,2-(9Z)-octadecenoyl-sn-glycerol 3-phosphate in the cytoplasm. 1-hexadecanoyl-sn-glycerol 3-phosphate O-acyltransferase ((9Z)-C18:1) (CoA substrate), encoded by NERG_00224-t26_1-p1.
- 1,2-Diacyl-sn-glycerol (1-(9Z)-octadecenoyl,2-(11Z)-octadecenoyl, 18:1(9Z)/18:1(11Z)) + 1-hexadecanoyl,2-(9Z)-octadecenoyl-sn-glycerol 3-phosphate => 1-hexadecanoyl-sn-glycerol 3-phosphate + Triacylglycerol (18:1(9Z)/18:1(11Z)/18:1(9Z)) in the cytoplasm. Phospholipid: diacylglycerol acyltransferase (18:1(9Z)), encoded by NERG_00706-t26_1-p1.
- 1-hexadecanoyl-sn-glycerol 3-phosphate + Cis-octadec-9-enoyl-[acyl-carrier protein] ((9Z)-n-C18:1) => Acyl carrier protein + 1-hexadecanoyl,2-(9Z)-octadecenoyl-sn-glycerol 3-phosphate in the cytoplasm. 1-hexadecanoyl-sn-glycerol 3-phosphate O-acyltransferase ((9Z)-C18:1) (ACP substrate), encoded by NERG_00224-t26_1-p1.
- 1,2-Diacyl-sn-glycerol (1-(11Z)-octadecenoyl,2-(9Z)-octadecenoyl, 18:1(11Z)/18:1(9Z)) + 1-hexadecanoyl,2-(9Z)-octadecenoyl-sn-glycerol 3-phosphate => 1-hexadecanoyl-sn-glycerol 3-phosphate + Triacylglycerol (18:1(11Z)/18:1(9Z)/18:1(9Z)) in the cytoplasm. Phospholipid: diacylglycerol acyltransferase (18:1(9Z)), encoded by NERG_00706-t26_1-p1.
- 1,2-Diacyl-sn-glycerol (1,2-di-(9Z)-octadecenoyl, 18:1(9Z)/18:1(9Z)) + 1-hexadecanoyl,2-(9Z)-octadecenoyl-sn-glycerol 3-phosphate => 1-hexadecanoyl-sn-glycerol 3-phosphate + Triacylglycerol (18:1(9Z)/18:1(9Z)/18:1(9Z)) in the cytoplasm. Phospholipid: diacylglycerol acyltransferase (18:1(9Z)), encoded by NERG_00706-t26_1-p1.
- 1,2-Diacyl-sn-glycerol (1-hexadecanoyl,2-(11Z)-octadecenoyl, 16:0/18:1(11Z)) + 1-hexadecanoyl,2-(9Z)-octadecenoyl-sn-glycerol 3-phosphate => 1-hexadecanoyl-sn-glycerol 3-phosphate + Triacylglycerol (16:0/18:1(11Z)/18:1(9Z)) in the cytoplasm. Phospholipid: diacylglycerol acyltransferase (18:1(9Z)), encoded by NERG_00706-t26_1-p1.
- 1,2-Diacyl-sn-glycerol (1-hexadecanoyl,2-(9Z)-octadecenoyl, 16:0/18:1(9Z)) + 1-hexadecanoyl,2-(9Z)-octadecenoyl-sn-glycerol 3-phosphate => 1-hexadecanoyl-sn-glycerol 3-phosphate + Triacylglycerol (16:0/18:1(9Z)/18:1(9Z)) in the cytoplasm. Phospholipid: diacylglycerol acyltransferase (18:1(9Z)), encoded by NERG_00706-t26_1-p1.
- 1,2-Diacyl-sn-glycerol (1-octadecanoyl,2-(9Z)-octadecenoyl, 18:0/18:1(9Z)) + 1-hexadecanoyl,2-(9Z)-octadecenoyl-sn-glycerol 3-phosphate => 1-hexadecanoyl-sn-glycerol 3-phosphate + Triacylglycerol (18:0/18:1(9Z)/18:1(9Z)) in the cytoplasm. Phospholipid: diacylglycerol acyltransferase (18:1(9Z)), encoded by NERG_00706-t26_1-p1.
- 1,2-Diacyl-sn-glycerol (1,2-di-(11Z)-octadecenoyl, 18:1(11Z)/18:1(11Z)) + 1-hexadecanoyl,2-(9Z)-octadecenoyl-sn-glycerol 3-phosphate => 1-hexadecanoyl-sn-glycerol 3-phosphate + Triacylglycerol (18:1(11Z)/18:1(11Z)/18:1(9Z)) in the cytoplasm. Phospholipid: diacylglycerol acyltransferase (18:1(9Z)), encoded by NERG_00706-t26_1-p1.
- 1,2-Diacyl-sn-glycerol (1-(11Z)-octadecenoyl,2-(9Z)-octadecenoyl, 18:1(11Z)/18:1(9Z)) + 1-hexadecanoyl,2-(11Z)-octadecenoyl-sn-glycerol 3-phosphate => 1-hexadecanoyl-sn-glycerol 3-phosphate + Triacylglycerol (18:1(11Z)/18:1(9Z)/18:1(11Z)) in the cytoplasm. Phospholipid: diacylglycerol acyltransferase (18:1(11Z)), encoded by NERG_00706-t26_1-p1.
- 1,2-Diacyl-sn-glycerol (1,2-di-(9Z)-octadecenoyl, 18:1(9Z)/18:1(9Z)) + 1-hexadecanoyl,2-(11Z)-octadecenoyl-sn-glycerol 3-phosphate => 1-hexadecanoyl-sn-glycerol 3-phosphate + Triacylglycerol (18:1(9Z)/18:1(9Z)/18:1(11Z)) in the cytoplasm. Phospholipid: diacylglycerol acyltransferase (18:1(11Z)), encoded by NERG_00706-t26_1-p1.
- 1,2-Diacyl-sn-glycerol (1-octadecanoyl,2-(9Z)-octadecenoyl, 18:0/18:1(9Z)) + 1-hexadecanoyl,2-(11Z)-octadecenoyl-sn-glycerol 3-phosphate => 1-hexadecanoyl-sn-glycerol 3-phosphate + Triacylglycerol (18:0/18:1(9Z)/18:1(11Z)) in the cytoplasm. Phospholipid: diacylglycerol acyltransferase (18:1(11Z)), encoded by NERG_00706-t26_1-p1.
- 1,2-Diacyl-sn-glycerol (1-hexadecanoyl,2-(11Z)-octadecenoyl, 16:0/18:1(11Z)) + 1-hexadecanoyl,2-(11Z)-octadecenoyl-sn-glycerol 3-phosphate => 1-hexadecanoyl-sn-glycerol 3-phosphate + Triacylglycerol (16:0/18:1(11Z)/18:1(11Z)) in the cytoplasm. Phospholipid: diacylglycerol acyltransferase (18:1(11Z)), encoded by NERG_00706-t26_1-p1.
- 1,2-Diacyl-sn-glycerol (1-(9Z)-octadecenoyl,2-(11Z)-octadecenoyl, 18:1(9Z)/18:1(11Z)) + 1-hexadecanoyl,2-(11Z)-octadecenoyl-sn-glycerol 3-phosphate => 1-hexadecanoyl-sn-glycerol 3-phosphate + Triacylglycerol (18:1(9Z)/18:1(11Z)/18:1(11Z)) in the cytoplasm. Phospholipid: diacylglycerol acyltransferase (18:1(11Z)), encoded by NERG_00706-t26_1-p1.
- 1,2-Diacyl-sn-glycerol (1,2-di-(11Z)-octadecenoyl, 18:1(11Z)/18:1(11Z)) + 1-hexadecanoyl,2-(11Z)-octadecenoyl-sn-glycerol 3-phosphate => 1-hexadecanoyl-sn-glycerol 3-phosphate + Triacylglycerol (18:1(11Z)/18:1(11Z)/18:1(11Z)) in the cytoplasm. Phospholipid: diacylglycerol acyltransferase (18:1(11Z)), encoded by NERG_00706-t26_1-p1.
- Glycerol 3-phosphate + Palmitoyl-CoA (n-C16:0CoA) => 1-hexadecanoyl-sn-glycerol 3-phosphate + Coenzyme A in the cytoplasm. Glycerol-3-phosphate: acyl-coa acyltransferase (16:0) (EC 2.3.1.15), encoded by NERG_01025-t26_1-p1.
- 1 2 Diacylglycerol yeast specific + Phosphatidylcholine yeast specific => 1 Acyl sn glycerol 3 phosphocholine yeast specific + Triglyceride yeast specific in the cytoplasm. Phosphatidylcholine diacylglycerol acyltransferase, encoded by NERG_00706-t26_1-p1.
- ATP + Coenzyme A + Octadecenoate (18:1(9Z)) => AMP + (9Z)-octadecenoyl-coa + Diphosphate in the cytoplasm. Long-chain acyl-CoA synthetase (18:1(9Z)), encoded by NERG_02008-t26_1-p1.
- Glycerol 3-phosphate + (9Z)-octadecenoyl-coa => 1-octadec-9-enoyl-sn-glycerol 3-phosphate + Coenzyme A in the cytoplasm. Glycerol-3-phosphate: acyl-coa acyltransferase (18:1(9Z)), encoded by NERG_01025-t26_1-p1.
- 1-octadecanoyl-sn-glycerol 3-phosphate + (9Z)-octadecenoyl-coa => Coenzyme A + 1-octadecanoyl,2-(9Z)-octadecenoyl-sn-glycerol 3-phosphate in the cytoplasm. 1-octadecanoyl-sn-glycerol 3-phosphate O-acyltransferase ((9Z)-C18:1) (CoA substrate), encoded by NERG_00224-t26_1-p1.
- 1,2-Diacyl-sn-glycerol (1-hexadecanoyl,2-(11Z)-octadecenoyl, 16:0/18:1(11Z)) + 1-octadecanoyl,2-(9Z)-octadecenoyl-sn-glycerol 3-phosphate => 1-octadecanoyl-sn-glycerol 3-phosphate + Triacylglycerol (16:0/18:1(11Z)/18:1(9Z)) in the cytoplasm. Phospholipid: diacylglycerol acyltransferase (18:1(9Z)), encoded by NERG_00706-t26_1-p1.
- 1-octadecanoyl-sn-glycerol 3-phosphate + Cis-octadec-9-enoyl-[acyl-carrier protein] ((9Z)-n-C18:1) => Acyl carrier protein + 1-octadecanoyl,2-(9Z)-octadecenoyl-sn-glycerol 3-phosphate in the cytoplasm. 1-octadecanoyl-sn-glycerol 3-phosphate O-acyltransferase ((9Z)-C18:1) (ACP substrate), encoded by NERG_00224-t26_1-p1.
- 1,2-Diacyl-sn-glycerol (1-(9Z)-octadecenoyl,2-(11Z)-octadecenoyl, 18:1(9Z)/18:1(11Z)) + 1-octadecanoyl,2-(9Z)-octadecenoyl-sn-glycerol 3-phosphate => 1-octadecanoyl-sn-glycerol 3-phosphate + Triacylglycerol (18:1(9Z)/18:1(11Z)/18:1(9Z)) in the cytoplasm. Phospholipid: diacylglycerol acyltransferase (18:1(9Z)), encoded by NERG_00706-t26_1-p1.
- 1,2-Diacyl-sn-glycerol (1,2-di-(9Z)-octadecenoyl, 18:1(9Z)/18:1(9Z)) + 1-octadecanoyl,2-(9Z)-octadecenoyl-sn-glycerol 3-phosphate => 1-octadecanoyl-sn-glycerol 3-phosphate + Triacylglycerol (18:1(9Z)/18:1(9Z)/18:1(9Z)) in the cytoplasm. Phospholipid: diacylglycerol acyltransferase (18:1(9Z)), encoded by NERG_00706-t26_1-p1.
- 1,2-Diacyl-sn-glycerol (1-octadecanoyl,2-(9Z)-octadecenoyl, 18:0/18:1(9Z)) + 1-octadecanoyl,2-(9Z)-octadecenoyl-sn-glycerol 3-phosphate => 1-octadecanoyl-sn-glycerol 3-phosphate + Triacylglycerol (18:0/18:1(9Z)/18:1(9Z)) in the cytoplasm. Phospholipid: diacylglycerol acyltransferase (18:1(9Z)), encoded by NERG_00706-t26_1-p1.
- 1,2-Diacyl-sn-glycerol (1-hexadecanoyl,2-(9Z)-octadecenoyl, 16:0/18:1(9Z)) + 1-octadecanoyl,2-(9Z)-octadecenoyl-sn-glycerol 3-phosphate => 1-octadecanoyl-sn-glycerol 3-phosphate + Triacylglycerol (16:0/18:1(9Z)/18:1(9Z)) in the cytoplasm. Phospholipid: diacylglycerol acyltransferase (18:1(9Z)), encoded by NERG_00706-t26_1-p1.
- 1,2-Diacyl-sn-glycerol (1,2-di-(11Z)-octadecenoyl, 18:1(11Z)/18:1(11Z)) + 1-octadecanoyl,2-(9Z)-octadecenoyl-sn-glycerol 3-phosphate => 1-octadecanoyl-sn-glycerol 3-phosphate + Triacylglycerol (18:1(11Z)/18:1(11Z)/18:1(9Z)) in the cytoplasm. Phospholipid: diacylglycerol acyltransferase (18:1(9Z)), encoded by NERG_00706-t26_1-p1.
- 1,2-Diacyl-sn-glycerol (1-(11Z)-octadecenoyl,2-(9Z)-octadecenoyl, 18:1(11Z)/18:1(9Z)) + 1-octadecanoyl,2-(9Z)-octadecenoyl-sn-glycerol 3-phosphate => 1-octadecanoyl-sn-glycerol 3-phosphate + Triacylglycerol (18:1(11Z)/18:1(9Z)/18:1(9Z)) in the cytoplasm. Phospholipid: diacylglycerol acyltransferase (18:1(9Z)), encoded by NERG_00706-t26_1-p1.
- ATP + Coenzyme A + Octadecanoate (n-C18:0) => AMP + Octadecanoyl-coa + Diphosphate in the cytoplasm. Long-chain acyl-CoA synthetase (18:0), encoded by NERG_02008-t26_1-p1.
- Glycerol 3-phosphate + Octadecanoyl-coa => 1-octadecanoyl-sn-glycerol 3-phosphate + Coenzyme A in the cytoplasm. Glycerol-3-phosphate: acyl-coa acyltransferase (18:0), encoded by NERG_01025-t26_1-p1.

Genes: NERG_01824-t26_1-p1, NERG_00224-t26_1-p1, NERG_02008-t26_1-p1, NERG_01025-t26_1-p1, NERG_00706-t26_1-p1